Cardiolipin Biosynthesis CL(14:0/i-15:0/18:0/19:0) (SMP0277727)

Organism: Mus musculus
Category: Metabolite Pathway / Metabolic

Summary
Cardiolipin (CL) is an important component of the inner mitochondrial membrane where it constitutes about 20% of the total lipid composition. It is essential for the optimal function of numerous enzymes that are involved in mitochondrial energy metabolism (Wikipedia). Cardiolipin biosynthesis occurs mainly in the mitochondria, but there also exists an alternative synthesis route for CDP-diacylglycerol that takes place in the endoplasmic reticulum. This second route may supplement this pathway. All membrane-localized enzymes are coloured dark green in the image. First, dihydroxyacetone phosphate (or glycerone phosphate) from glycolysis is used by the cytosolic enzyme glycerol-3-phosphate dehydrogenase [NAD(+)] to synthesize sn-glycerol 3-phosphate. Second, the mitochondrial outer membrane enzyme glycerol-3-phosphate acyltransferase esterifies an acyl-group to the sn-1 position of sn-glycerol 3-phosphate to form 1-acyl-sn-glycerol 3-phosphate (lysophosphatidic acid or LPA). Third, the enzyme 1-acyl-sn-glycerol-3-phosphate acyltransferase converts LPA into phosphatidic acid (PA or 1,2-diacyl-sn-glycerol 3-phosphate) by esterifying an acyl-group to the sn-2 position of the glycerol backbone. PA is then transferred to the inner mitochondrial membrane to continue cardiolipin synthesis. Fourth, magnesium-dependent phosphatidate cytidylyltransferase catalyzes the conversion of PA into CDP-diacylglycerol. Fifth, CDP-diacylglycerol--glycerol-3-phosphate 3-phosphatidyltransferase synthesizes phosphatidylglycerophosphate (PGP). Sixth, phosphatidylglycerophosphatase and protein-tyrosine phosphatase dephosphorylates PGP to form phosphatidylglycerol (PG). Last, cardiolipin synthase catalyzes the synthesis of cardiolipin by transferring a phosphatidyl group from a second CDP-diacylglycerol to PG. It requires a divalent metal cation cofactor.

References
PMID 3027100, PMID 3755721, PMID 3015943, PMID 1721057, PMID 16682971, PMID 16141072